Glyoxylate and dicarboxylate metabolism in 'Nostoc azollae' 0708
Subsystem of "'Nostoc azollae' 0708" (bernardnguyen/RetSynth), a genome-scale metabolic model of 'Nostoc azollae' 0708. It holds 8 reactions and 10 genes.
The model file names no subsystems; reactions are grouped by the subsystem or pathway that their identifiers have in BiGG, VMH, KEGG or MetaCyc, so a group may be only a fragment of its pathway.

reaction | equation | compartment | EC | gene rule | PMID
rxn01135_c: Oxalate:CoA ligase (AMP-forming) | ATP + CoA + Oxalate <-> PPi + AMP + Oxalyl-CoA | cytosol | 6.2.1.8 | 551115_._6_._peg_._2888 | -
rxn00328_c: 4-hydroxy-2-oxoglutarate glyoxylate-lyase (pyruvate-forming) | 4-Hydroxy-2-oxoglutarate <-> Pyruvate + Glyoxalate | cytosol | 4.1.3.16, 4.1.3.42 | (551115_._6_._peg_._723 and 551115_._6_._peg_._723) or 551115_._6_._peg_._723 | -
rxn00332_c: 2-oxoglutarate:glyoxylate succinaldehydetransferase (decarboxylating) | CO2 + 2-Hydroxy-3-oxoadipate <-> 2-Oxoglutarate + Glyoxalate + H+ | cytosol | 2.2.1.5 | 551115_._6_._peg_._1243 | -
rxn12822_c: L-Glutamate:ferredoxin oxidoreductase (transaminating) | 2 L-Glutamate + 2 Oxidizedferredoxin <-> 2-Oxoglutarate + L-Glutamine + 2 H+ + 2 Reducedferredoxin | cytosol | 1.4.7.1 | 551115_._6_._peg_._899 | -
rxn00691_c: 10-Formyltetrahydrofolate amidohydrolase | H2O + 10-Formyltetrahydrofolate -> Formate + H+ + Tetrahydrofolate | cytosol | 3.5.1.10 | 551115_._6_._peg_._3220 | -
rxn00908_c: glycine synthase | NAD + Glycine + Tetrahydrofolate <-> NADH + CO2 + NH3 + 5-10-Methylenetetrahydrofolate | cytosol | 1.4.4.2, 1.8.1.4, 2.1.2.10 | 551115_._6_._peg_._55 | -
rxn00980_c: 2-Phosphoglycolate phosphohydrolase | H2O + 2-Phosphoglycolate -> Phosphate + Glycolate | cytosol | 3.1.3.18 | 551115_._6_._peg_._3737 | -
rxn00333_c: Glycolate:oxygen 2-oxidoreductase | O2 + Glycolate -> H2O2 + Glyoxalate | cytosol | 1.1.3.15 | (551115_._6_._peg_._5887 or 551115_._6_._peg_._5888) or 551115_._6_._peg_._2228 | -

Genes: 551115_._6_._peg_._2888, 551115_._6_._peg_._55, 551115_._6_._peg_._5887, 551115_._6_._peg_._5888, 551115_._6_._peg_._2228, 551115_._6_._peg_._723, 551115_._6_._peg_._3220, 551115_._6_._peg_._899, 551115_._6_._peg_._3737, 551115_._6_._peg_._1243